Monobactam biosynthesis - Sphingomonas sp. LK11
KEGG pathway splk00261
Organism: Sphingomonas sp. LK11 (Prokaryotes > Bacteria > Alphaproteobacteria > Sphingomonas)
Projected from a reference pathway through KEGG orthologs, so not all of it need apply to this organism.
Class: Metabolism > Biosynthesis of other secondary metabolites

## Reactions
L-Aspartate => 4-Phospho-L-aspartate. ATP + L-Aspartate <=> ADP + 4-Phospho-L-aspartate (R00480, EC 2.7.2.4). Catalysed by aspartate kinase: AV944_02895.
Sulfate => Adenylyl sulfate. ATP + Sulfate <=> Diphosphate + Adenylyl sulfate (R00529, EC 2.7.7.4). Catalysed by sulfate adenylyltransferase subunit 2: AV944_11840.
Pyruvate + L-Aspartate 4-semialdehyde => (2S,4S)-4-Hydroxy-2,3,4,5-tetrahydrodipicolinate. L-Aspartate 4-semialdehyde + Pyruvate <=> (2S,4S)-4-Hydroxy-2,3,4,5-tetrahydrodipicolinate + H2O (R10147, EC 4.3.3.7). Catalysed by 4-hydroxy-tetrahydrodipicolinate synthase: AV944_11580.
(2S,4S)-4-Hydroxy-2,3,4,5-tetrahydrodipicolinate => 2,3,4,5-Tetrahydrodipicolinate. 2,3,4,5-Tetrahydrodipicolinate + NAD+ + H2O <=> (2S,4S)-4-Hydroxy-2,3,4,5-tetrahydrodipicolinate + NADH + H+ (R04198, EC 1.17.1.8). Catalysed by 4-hydroxy-tetrahydrodipicolinate reductase: AV944_16025.
(2S,4S)-4-Hydroxy-2,3,4,5-tetrahydrodipicolinate => 2,3,4,5-Tetrahydrodipicolinate. 2,3,4,5-Tetrahydrodipicolinate + NADP+ + H2O <=> (2S,4S)-4-Hydroxy-2,3,4,5-tetrahydrodipicolinate + NADPH + H+ (R04199, EC 1.17.1.8). Catalysed by 4-hydroxy-tetrahydrodipicolinate reductase: AV944_16025.

## Other genes on the map
AV944_12675: aspartate-semialdehyde dehydrogenase [K00133; EC 1.2.1.11]
